One subsystem of SRR9206183.asm1 (Gibbons-Lab/2021_microbiome_course_data), a genome-scale metabolic model of an organism or community that the file does not name: 27 reactions and 19 genes.
The model file names no subsystems; reactions are grouped by the subsystem or pathway that their identifiers have in BiGG, VMH, KEGG or MetaCyc, so a group may be only a fragment of its pathway.

- 1,2-Dihydroxy-5-(methylthio)pent-1-en-3-one + O2 => 4-Methylthio-2-oxobutanoate + Formate + H+ in the cytosol. Acireductone dioxygenase (EC 1.13.11.54), no gene assigned.
- 4-Methylthio-2-oxobutanoate + L-Glutamate <=> 2-Oxoglutarate + H+ + L-Methionine in the cytosol. Methionine transaminase (EC 2.6.1.5, 2.6.1.57), encoded by k141_49_101 or k141_57_11.
- ATP + H2O + L-Methionine => S-Adenosyl-L-methionine + Phosphate + Diphosphate in the cytosol. Methionine adenosyltransferase (EC 2.5.1.6), encoded by k141_41_50.
- S-Adenosyl-L-methionine + Cytosine <=> 5-Methylcytosine + S-Adenosyl-L-homocysteine + H+ in the cytosol. Cytosine 5 methyltransferase (EC 2.1.1.37), no gene assigned.
- S-Adenosyl-L-homocysteine + H2O => Adenine + S-Ribosyl-L-homocysteine in the cytosol. S-adenosylhomocysteine nucleosidase (EC 3.2.2.9), encoded by k141_91_11.
- S-Adenosyl-L-homocysteine + H2O <=> Adenosine + L-Homocysteine in the cytosol. Adenosylhomocysteinase (EC 3.3.1.1), encoded by k141_114_38.
- L-Homocysteine + L-Serine => L-Cystathionine + H2O in the cytosol. Cystathionine beta synthase (EC 4.2.1.22), encoded by k141_27_7 or k141_34_11.
- L-Cystathionine + H2O => 2-Oxobutanoate + L-Cysteine + Ammonium in the cytosol. Cystathionine g lyase (EC 4.4.1.1), encoded by k141_108_29 or k141_150_22.
- O Acetyl L homoserine + L-Cysteine <=> Acetate + L-Cystathionine + H+ in the cytosol. Metb1 (rev) (EC 2.5.1.48), encoded by k141_150_22.
- Acetate + H+ + L-Homocysteine + Sulfite + Oxidized thioredoxin => O Acetyl L homoserine + Reduced thioredoxin + Thiosulfate in the cytosol. HCYSS2, encoded by k141_150_22.
- O Acetyl L homoserine + Methanethiol => Acetate + H+ + L-Methionine in the cytosol. O acetylhomoserine  thiol  lyase (EC 2.5.1.49), encoded by k141_150_22 or (k141_108_29 and k141_34_11).
- H2O + L-Methionine => 2-Oxobutanoate + Methanethiol + Ammonium in the cytosol. Methionine g lyase (EC 4.4.1.11), encoded by k141_150_22.
- Hydrogen peroxide + L-Methionine => H2O + L-Methionine Sulfoxide in the cytosol. Methionine oxidation (spontaneous), spontaneous (no gene).
- L-Methionine Sulfoxide + Reduced thioredoxin => H2O + L-Methionine + Oxidized thioredoxin in the cytosol. L-methionine-S-oxide reductase (EC 1.8.4.13, 1.8.4.14), encoded by k141_150_130 or k141_67_13 or (k141_111_45 and k141_34_52) or (k141_111_45 and k141_67_13) or (k141_150_130 and k141_34_52) or (k141_150_130 and k141_67_13).
- Hydrogen peroxide + L-Methionine => H2O + L-methionine-R-sulfoxide in the cytosol. Methionine oxidation 2 (spontaneous), spontaneous (no gene).
- L-methionine-R-sulfoxide + Reduced thioredoxin => H2O + L-Methionine + Oxidized thioredoxin in the cytosol. L-methionine-R-sulfoxide reductase (EC 1.8.4.14), encoded by k141_150_130 or k141_67_13 or (k141_111_45 and k141_34_52) or (k141_111_45 and k141_67_13) or (k141_150_130 and k141_34_52) or (k141_150_130 and k141_67_13).
- L-Homocysteine + 5 Methyltetrahydropteroyltri L glutamate C25H36N8O12 <=> Tetrahydropteroyltri L glutamate C24H34N8O12 + L-Methionine in the cytosol. MS_1, encoded by k141_84_96.
- O Acetyl L homoserine + Hydrogen sulfide => Acetate + H+ + L-Homocysteine in the cytosol. O acetylhomoserine  thiol  lyase (EC 2.5.1.49), encoded by k141_108_29 or k141_150_22.
- S-Adenosyl-L-methionine + L-Homocysteine => S-Adenosyl-L-homocysteine + H+ + L-Methionine in the cytosol. Homocysteine S-methyltransferase (EC 2.1.1.10), encoded by k141_111_85 or k141_91_17.
- 5-Methyltetrahydrofolate + L-Homocysteine => H+ + L-Methionine + 5,6,7,8-Tetrahydrofolate in the cytosol. Methionine synthase (EC 2.1.1.13), encoded by k141_111_85.
- Hydrogen sulfide + O-Succinyl-L-homoserine <=> L-Homocysteine + Succinate + H+ in the cytosol. O succinylhomoserine lyase  H2S (EC 2.5.1.-, 2.5.1.48), encoded by k141_108_29 or k141_150_22.
- Hydrogen sulfide + O-Succinyl-L-homoserine <=> H+ + L-Homocysteine + Succinate in the cytosol. O-succinylhomoserine lyase (H2S) (EC 2.5.1.-, 2.5.1.48), encoded by k141_150_22.
- L-Cystathionine + H2O => L-Homocysteine + Ammonium + Pyruvate in the cytosol. Cystathionine b-lyase (EC 4.4.1.8), encoded by k141_150_22 or k141_33_43 or k141_58_6.
- L-Cysteine + O-Succinyl-L-homoserine => L-Cystathionine + H+ + Succinate in the cytosol. O-succinylhomoserine lyase (L-cysteine) (EC 2.5.1.48), encoded by k141_108_29 or k141_150_22.
- Acetyl-CoA + L-Homoserine => O Acetyl L homoserine + CoA in the cytosol. Homoserine O trans acetylase (EC 2.3.1.31), encoded by k141_150_22 or k141_57_13.
- L-Homoserine + Succinyl-CoA => CoA + O-Succinyl-L-homoserine in the cytosol. Homoserine O-succinyltransferase (EC 2.3.1.46), encoded by k141_57_13.
- H2O + O-Succinyl-L-homoserine => 2-Oxobutanoate + H+ + Ammonium + Succinate in the cytosol. O succinylhomoserine lyase  elimination   reversible (EC 2.5.1.48, 4.2.99.9), encoded by k141_108_29 or k141_150_22.

Genes: k141_91_11, k141_114_38, k141_150_22, k141_108_29, k141_34_11, k141_49_101, k141_57_11, k141_33_43, k141_58_6, k141_27_7, k141_111_85, k141_91_17, k141_57_13, k141_41_50, k141_150_130, k141_67_13, k141_111_45, k141_34_52, k141_84_96

Subsystem: Methionine Metabolism